1225197.5 (emmamglass/PATHGENN): Fatty acid biosynthesis
Organism: Streptococcus mutans B04Sm5
35 reactions and 19 genes.
The model file names no subsystems; reactions are grouped by the subsystem or pathway that their identifiers have in BiGG, VMH, KEGG or MetaCyc, so a group may be only a fragment of its pathway.
Gene identifiers with a prefix, such as smut:SMUGS5_07865, appear to be sequence matches in KEGG and can belong to other species.

1. Fatty-Acid Synthase (rxn31323_c), EC 2.3.1.85, 2.3.1.86, 4.2.1.58
   (R)-3-Hydroxyoctanoyl-[acyl-carrier protein] <=> (2E)-Octenoyl-[acp] + H2O  (cytosol)
   Genes: smut:SMUGS5_07865

2. Trans Oct-2-Enoyl-[Acp] Reductase (rxn25746_c), EC 1.3.1.9, 2.3.1.86
   NAD + Octanoyl-ACP <=> NADH + H+ + (2E)-Octenoyl-[acp]  (cytosol)
   Genes: smu:SMU_1742c

3. Fatty-Acid Synthase (rxn31322_c), EC 2.3.1.85, 2.3.1.86, 4.2.1.58
   D-3-Hydroxyhexanoyl-[acp] <=> (2E)-Hexenoyl-[acp] + H2O  (cytosol)
   Genes: smut:SMUGS5_07865

4. Trans Hex-2-Enoyl-[Acp]-Reductase (rxn25745_c), EC 1.3.1.9, 2.3.1.86
   NAD + Hexanoyl-ACP <=> NADH + H+ + (2E)-Hexenoyl-[acp]  (cytosol)
   Genes: smu:SMU_1742c

5. Fatty-Acid Synthase (rxn31324_c), EC 2.3.1.85, 2.3.1.86, 4.2.1.58
   (R)-3-Hydroxydecanoyl-[acyl-carrier protein] <=> H2O + H+ + (2E)-Decenoyl-[acp]  (cytosol)
   Genes: smut:SMUGS5_07865

6. decenoyl-[acyl-carrier-protein] delta2-trans-delta3-cis-isomerase (rxn07455_c), EC 5.3.3.14
   (2E)-Decenoyl-[acp] <=> cis-3-Decenoyl-[acyl-carrier protein]  (cytosol)
   Genes: smj:SMULJ23_0392

7. 2enoyl-acp reductase (c10:0) (rxn31272_c), EC 1.3.1.9, 2.3.1.86
   NAD + Decanoyl-ACP <=> NADH + 2 H+ + (2E)-Decenoyl-[acp]  (cytosol)
   Genes: smu:SMU_1742c

8. Crotonoyl-[Acyl-Carrier-Protein] Hydratase (rxn31321_c), EC 4.2.1.58
   (R)-3-Hydroxybutanoyl-[acyl-carrier protein] <=> But-2-enoyl-[acyl-carrier protein] + H2O  (cytosol)
   Genes: smut:SMUGS5_07865

9. 2enoyl-acp reductase (c4:0) (rxn31253_c), EC 1.3.1.9, 2.3.1.86
   NAD + Butyryl-ACP <=> NADH + 2 H+ + But-2-enoyl-[acyl-carrier protein]  (cytosol)
   Genes: smu:SMU_1742c

10. Fatty-Acid Synthase (rxn31325_c), EC 2.3.1.85, 2.3.1.86, 4.2.1.58
   D-3-Hydroxydodecanoyl-[acp] <=> (2E)-Dodecenoyl-[acp] + H2O  (cytosol)
   Genes: smut:SMUGS5_07865

11. Trans Dodec-2-Enoyl-[Acp] Reductase (rxn25749_c), EC 1.3.1.9, 2.3.1.86
   NAD + Dodecanoyl-ACP <=> NADH + 2 H+ + (2E)-Dodecenoyl-[acp]  (cytosol)
   Genes: smu:SMU_1742c

12. Fatty-Acid Synthase (rxn31326_c), EC 2.3.1.85, 2.3.1.86, 4.2.1.59
   HMA <=> (2E)-Tetradecenoyl-[acp] + H2O  (cytosol)
   Genes: smut:SMUGS5_07865

13. C-acyltransferase(decarboxylating, oxoacyl- and enoyl-reducing) (rxn31275_c), EC 1.3.1.9, 2.3.1.86
   NAD + Myristoyl-ACP <=> NADH + 2 H+ + (2E)-Tetradecenoyl-[acp]  (cytosol)
   Genes: smu:SMU_1742c

14. Fatty-Acid Synthase (rxn31327_c), EC 2.3.1.85, 2.3.1.86, 4.2.1.61
   R-3-hydroxypalmitoyl-acyl-carrierprotein- + 2 H+ <=> (2E)-Hexadecenoyl-[acp] + H2O  (cytosol)
   Genes: smut:SMUGS5_07865

15. 2enoyl-acp reductase (c16:0) (rxn31277_c), EC 1.3.1.9, 2.3.1.86
   NAD + hexadecanoyl-acp <=> NADH + H+ + (2E)-Hexadecenoyl-[acp]  (cytosol)
   Genes: smu:SMU_1742c

16. (3R)-3-Hydroxypalmitoyl-[acyl-carrier-protein]:NADP+ oxidoreductase (rxn31257_c), EC 1.1.1.100, 2.3.1.85, 2.3.1.86
   NADP + 2 H+ + R-3-hydroxypalmitoyl-acyl-carrierprotein- <=> 3-oxohexadecanoyl-acp + NADPH  (cytosol)
   Genes: mro:MROS_1987 or smu:SMU_1740 or dwd:DSCW_59070

17. 3-oxoacyl-[acyl-carrier-protein] synthase (rxn31276_c), EC 2.3.1.179, 2.3.1.180, 2.3.1.41
   Myristoyl-ACP + Malonyl-acyl-carrierprotein- <=> CO2 + 3-oxohexadecanoyl-acp + ACP  (cytosol)
   Genes: smut:SMUGS5_07875 or cell:CBR65_03450 or kpul:GXN76_01460 or smc:SmuNN2025_1659

18. 3-oxo-hexanoyl-[acyl-carrier protein] synthase (rxn38482_c), EC 2.3.1.179, 2.3.1.180, 2.3.1.41
   Butyryl-ACP + Malonyl-acyl-carrierprotein- <=> CO2 + 3-Oxohexanoyl-[acp] + ACP  (cytosol)
   Genes: smut:SMUGS5_07875 or cell:CBR65_03450 or kpul:GXN76_01460 or smc:SmuNN2025_1659

19. 3-Hydroxyhexanoyl-[Acyl-Carrier Protein] Reductase (rxn38484_c), EC 1.1.1.100, 2.3.1.85, 2.3.1.86
   NADP + D-3-Hydroxyhexanoyl-[acp] <=> 3-Oxohexanoyl-[acp] + NADPH  (cytosol)
   Genes: mro:MROS_1987 or smu:SMU_1740 or dwd:DSCW_59070

20. 3-oxo-decanoyl-[acyl-carrier protein] synthase (rxn38486_c), EC 2.3.1.179, 2.3.1.180, 2.3.1.41
   Octanoyl-ACP + Malonyl-acyl-carrierprotein- <=> CO2 + 3-oxodecanoyl-acp + ACP  (cytosol)
   Genes: smut:SMUGS5_07875 or cell:CBR65_03450 or kpul:GXN76_01460 or smc:SmuNN2025_1659

21. (3R)-3-Hydroxydecanoyl-[acyl-carrier-protein]:NADP+ oxidoreductase (rxn31255_c), EC 1.1.1.100, 2.3.1.85, 2.3.1.86
   NADP + (R)-3-Hydroxydecanoyl-[acyl-carrier protein] <=> 3-oxodecanoyl-acp + NADPH + H+  (cytosol)
   Genes: mro:MROS_1987 or smu:SMU_1740 or dwd:DSCW_59070

22. Beta-Ketoacyl-Acp Synthetase (rxn38490_c), EC 2.3.1.179, 2.3.1.180, 2.3.1.41
   Dodecanoyl-ACP + Malonyl-acyl-carrierprotein- <=> CO2 + 3-oxotetradecanoyl-acp + ACP  (cytosol)
   Genes: smut:SMUGS5_07875 or cell:CBR65_03450 or kpul:GXN76_01460 or smc:SmuNN2025_1659

23. 3-Oxo-Meristoyl-[Acyl-Carrier Protein] Reductase (rxn38492_c), EC 1.1.1.100, 2.3.1.85, 2.3.1.86
   NADP + HMA <=> 3-oxotetradecanoyl-acp + NADPH  (cytosol)
   Genes: mro:MROS_1987 or smu:SMU_1740 or dwd:DSCW_59070

24. 3-oxo-octanoyl-[acyl-carrier protein] synthase (rxn38485_c), EC 2.3.1.179, 2.3.1.180, 2.3.1.41
   Hexanoyl-ACP + H+ + Malonyl-acyl-carrierprotein- <=> CO2 + 3-oxooctanoyl-acp + ACP  (cytosol)
   Genes: smut:SMUGS5_07875 or cell:CBR65_03450 or kpul:GXN76_01460 or smc:SmuNN2025_1659

25. (3R)-3-Hydroxyoctanoyl-[acyl-carrier-protein]:NADP+ oxidoreductase (rxn31256_c), EC 1.1.1.100, 2.3.1.85, 2.3.1.86
   NADP + (R)-3-Hydroxyoctanoyl-[acyl-carrier protein] <=> 3-oxooctanoyl-acp + NADPH + H+  (cytosol)
   Genes: mro:MROS_1987 or smu:SMU_1740 or dwd:DSCW_59070

26. Acetoacetyl-[Acyl-Carrier Protein] Synthase (rxn37965_c), EC 2.3.1.179, 2.3.1.180, 2.3.1.41
   Acetyl-ACP + Malonyl-acyl-carrierprotein- <=> CO2 + Acetoacetyl-ACP + ACP  (cytosol)
   Genes: smut:SMUGS5_07875 or cell:CBR65_03450 or kpul:GXN76_01460 or smc:SmuNN2025_1659

27. (3R)-3-Hydroxybutanoyl-[acyl-carrier protein]:NADP+ oxidoreductase (rxn31254_c), EC 1.1.1.100, 2.3.1.85, 2.3.1.86
   NADP + (R)-3-Hydroxybutanoyl-[acyl-carrier protein] <=> Acetoacetyl-ACP + NADPH  (cytosol)
   Genes: mro:MROS_1987 or smu:SMU_1740 or dwd:DSCW_59070

28. 3-oxo-dodecanoyl-[acyl-carrier protein] synthase (rxn38487_c), EC 2.3.1.179, 2.3.1.180, 2.3.1.41
   Decanoyl-ACP + Malonyl-acyl-carrierprotein- <=> CO2 + 3-oxododecanoyl-acp + ACP  (cytosol)
   Genes: smut:SMUGS5_07875 or cell:CBR65_03450 or kpul:GXN76_01460 or smc:SmuNN2025_1659

29. 3-Oxo-Dodecanoyl-[Acyl-Carrier Protein] Reductase (rxn38489_c), EC 1.1.1.100, 2.3.1.85, 2.3.1.86
   NADP + D-3-Hydroxydodecanoyl-[acp] <=> 3-oxododecanoyl-acp + NADPH  (cytosol)
   Genes: mro:MROS_1987 or smu:SMU_1740 or dwd:DSCW_59070

30. 3-Oxoacyl-[Acyl-Carrier-Protein] Synthase Homolog (rxn30096_c), EC 2.3.1.-, 2.3.1.179, 2.3.1.41
   hexadecanoyl-acp + H+ + Malonyl-acyl-carrierprotein- <=> 3-Oxostearoyl-[acp] + CO2 + ACP  (cytosol)
   Genes: smut:SMUGS5_07875 or cell:CBR65_03450 or kpul:GXN76_01460 or smc:SmuNN2025_1659

31. Fatty-Acyl-Acp Hydrolase (N-C8:0) (rxn34727_c), EC 3.1.2.-, 3.1.2.14
   H2O + Octanoyl-ACP <=> octanoate + H+ + ACP  (cytosol)
   Genes: smu:SMU_1417c or clb:Clo1100_1751 or cce:Ccel_0672

32. Fatty-Acyl-Acp Hydrolase (N-C10:0) (rxn34719_c), EC 3.1.2.-, 3.1.2.14
   H2O + Decanoyl-ACP <=> Decanoate + H+ + ACP  (cytosol)
   Genes: smu:SMU_1417c or clb:Clo1100_1751 or cce:Ccel_0672

33. 3.1.2.21-RXN (rxn37968_c), EC 3.1.2.14
   H2O + Dodecanoyl-ACP <=> ddca + H+ + ACP  (cytosol)
   Genes: smu:SMU_1417c or clb:Clo1100_1751 or cce:Ccel_0672

34. FabD (rxn30156_c), EC 2.3.1.39, 2.3.1.85, 2.3.1.86
   H+ + Malonyl-CoA + ACP <=> CoA + Malonyl-acyl-carrierprotein-  (cytosol)
   Genes: smu:SMU_1741 or bgd:bgla_4p2680

35. ACCOACr (rxn38011_c), EC 6.4.1.2
   ATP + Acetyl-CoA + H2CO3 => ADP + Phosphate + H+ + Malonyl-CoA  (cytosol)
   Genes: smut:SMUGS5_07855 or smu:SMU_1734 or smu:SMU_1736 or smc:SmuNN2025_0385